Unassigned in Salmonella enterica subsp enterica serovar Enteritidis str CDC 2010K 1810
Subsystem of AGORA2 Salmonella enterica subsp enterica serovar Enteritidis str CDC 2010K 1810, a genome-scale metabolic model of Salmonella enterica subsp enterica serovar Enteritidis str CDC 2010K 1810, version 2.01. It holds 6 reactions and 12 genes.

- H+ + Oxaloacetate => CO2 + Pyruvate in the cytosol. Oxaloacetate Decarboxylase (EC 1.1.1.38, 1.1.1.40, 4.1.1.-, 4.1.1.3), encoded by (SEEE1810_RS26835 or SEEE1810_RS40220) or (SEEE1810_RS27885 or SEEE1810_RS40225 or SEEE1810_RS26840) or (SEEE1810_RS27890 or SEEE1810_RS31460).
- ATP + H+ + Propionate => Propinol adenylate + Diphosphate in the cytosol. Propanoate:CoA ligase (AMP-forming) irreversible, encoded by SEEE1810_RS38925.
- Propinol adenylate + CoA <=> AMP + H+ + Propanoyl-CoA in the cytosol. Propinol Adenylate:Coa Ligase (AMP-Forming) Ec:6.2.1.17 Ec:6.2.1.1, encoded by SEEE1810_RS38925.
- ATP + D-glycerate => 3-Phospho-D-glycerate + ADP + H+ in the cytosol. ATP:(R)-Glycerate 3-Phosphotransferase Ec:2.7.1.31, encoded by SEEE1810_RS32705 or SEEE1810_RS34480 or SEEE1810_RS37005.
- Isocitrate + NADP+ <=> oxalatosuccinate(3-) + H+ + NADPH in the cytosol. Isocitrate:NADP+ Oxidoreductase (Decarboxylating) Ec:1.1.1.42, encoded by SEEE1810_RS30355.
- oxalatosuccinate(3-) + H+ => 2-Oxoglutarate + CO2 in the cytosol. Oxalosuccinate:NADP+ Oxidoreductase (Decarboxylating) Ec:1.1.1.42, encoded by SEEE1810_RS30355.

Genes: SEEE1810_RS26835, SEEE1810_RS40220, SEEE1810_RS27885, SEEE1810_RS40225, SEEE1810_RS26840, SEEE1810_RS27890, SEEE1810_RS31460, SEEE1810_RS30355, SEEE1810_RS38925, SEEE1810_RS32705, SEEE1810_RS34480, SEEE1810_RS37005